Carica_papaya_SEED_model (dengxiao01/model_contorl): C4 photosynthetic carbon assimilation cycle, PEPCK type
Organism: Carica papaya
3 reactions.
The model file names no subsystems; reactions are grouped by the subsystem or pathway that their identifiers have in BiGG, VMH, KEGG or MetaCyc, so a group may be only a fragment of its pathway.

1. transport of PEP d0 (rxn27360_d0)
   Phosphoenolpyruvate [stroma_0] <=> Phosphoenolpyruvate [cytosol_0]
   Genes: unknown gene

2. transport of PEP m0 (rxn27360_m0)
   Phosphoenolpyruvate [mitochondria_0] <=> Phosphoenolpyruvate [cytosol_0]
   Genes: unknown gene

3. transport of PEP x0 (rxn27360_x0)
   Phosphoenolpyruvate [peroxisome_0] <=> Phosphoenolpyruvate [cytosol_0]
   Genes: unknown gene